2,5-xylenol and 3,5-xylenol degradation in an organism or community that the file does not name
Subsystem of CAG-269_sp904419495 (ParkinsonLab/Chicken_microbiome), a genome-scale metabolic model of an organism or community that the file does not name. It holds 3 reactions and 1 gene.

reaction | equation | compartment | EC | gene rule | PMID
rxn03601_c0: p-Methylbenzaldehyde:NADP+ oxidoreductase | H2O + NADP + p-Tolualdehyde <-> 2 H+ + NADPH + Toluate | cytosol | 1.2.1.28 | k141_285_1453_29 | -
rxn03934_c0: rxn03934 | H2O + NADP + o-Tolualdehyde <-> 2 H+ + NADPH + o-Toluate | cytosol | 1.2.1.28 | k141_285_1453_29 | -
rxn03935_c0: rxn03935 | H2O + NADP + m-Tolualdehyde <-> 2 H+ + NADPH + m-toluate | cytosol | 1.2.1.28 | k141_285_1453_29 | -